iYL1228 strain model KP12773: Cysteine Metabolism
Organism: Klebsiella pneumoniae strain KP12773
12 reactions and 23 genes.

1. Alanyl aminopeptidase (cys-gly), EC 3.4.11.1, 3.4.11.2, 3.4.11.23
   Cys Gly C5H10N2O3S + H2O → L-Cysteine + Glycine  (cytosol)
   Genes: pepA [KPN_04665] or pepB [KPN_02855] or pepN [KPN_00968] or iscS [KPN_02862]

2. Cysteine Desulfhydrase, EC 4.4.1.1, 4.4.1.28, 4.4.1.8
   L-Cysteine + H2O → Hydrogen sulfide + Ammonium + Pyruvate  (cytosol)
   Genes: metC [KPN_03428]

3. Cysteine synthase, EC 2.5.1.47, 2.5.1.65
   O-Acetyl-L-serine + Hydrogen sulfide → Acetate + L-Cysteine + H+  (cytosol)
   Genes: cysM [KPN_02769] or cysK [KPN_02761] or KPN_00409

4. D-cysteine desulfhydrase, EC 4.4.1.15
   D-Cysteine + H2O → Hydrogen sulfide + Ammonium + Pyruvate  (cytosol)
   Genes: yedO [KPN_02417]

5. L-cysteine sulfinic acid desulfurase, EC 4.1.1.12, 4.4.1.1
   3-Sulfino-L-alanine + 2 H+ → L-Alanine + Sulfur dioxide  (cytosol)
   Genes: csdA [KPN_03161]

6. 3-mercaptopyruvate sulfurtransferase, EC 2.8.1.2
   Hydrogen cyanide + Mercaptopyruvate → H+ + Pyruvate + Thiocyanate  (cytosol)
   Genes: sseA [KPN_02851]

7. Sulfate adenyltransferase, EC 2.7.7.4
   ATP C10H12N5O13P3 + GTP C10H12N5O14P3 + H2O + Sulfate → Adenosine 5'-phosphosulfate + GDP C10H12N5O11P2 + Phosphate + Diphosphate  (cytosol)
   Genes: cysN [KPN_03113] and cysD [KPN_03114]

8. Adenylyl-sulfate kinase, EC 2.7.1.25
   Adenosine 5'-phosphosulfate + ATP C10H12N5O13P3 → ADP C10H12N5O10P2 + H+ + 3'-Phosphoadenylyl sulfate  (cytosol)
   Genes: cysC [KPN_03112]

9. Phosphoadenylyl-sulfate reductase (thioredoxin), EC 1.8.4.8
   3'-Phosphoadenylyl sulfate + Reduced thioredoxin → 2 H+ + Adenosine 3',5'-bisphosphate + Sulfite + Oxidized thioredoxin  (cytosol)
   Genes: (cysH [KPN_03117] and trxC [KPN_02905]) or (cysH [KPN_03117] and trxA [KPN_04282])

10. Sulfite reductase (NADPH2), EC 1.8.1.2
   5 H+ + 3 NADPH + Sulfite → 3 H2O + Hydrogen sulfide + 3 NADP+  (cytosol)
   Genes: cysJ [KPN_03119] and cysI [KPN_03118]

11. Phosphoadenylyl-sulfate reductase (glutaredoxin), EC 1.8.4.8
   Glutaredoxin (reduced) + 3'-Phosphoadenylyl sulfate → Glutaredoxin (oxidized) + 2 H+ + Adenosine 3',5'-bisphosphate + Sulfite  (cytosol)
   Genes: (cysH [KPN_03117] and grxA [KPN_00880]) or (cysH [KPN_03117] and ydhD [KPN_01992]) or cysH [KPN_03117] or (cysH [KPN_03117] and grxC [KPN_03954])

12. Serine O-acetyltransferase, EC 2.3.1.30
   Acetyl-CoA + L-Serine ⇌ O-Acetyl-L-serine + CoA  (cytosol)
   Genes: cysE [KPN_03951]